One subsystem of sboModelWorkspacePreProteins (franciscozorrilla/Chalmers-iGEM2018), a genome-scale metabolic model of an organism or community that the file does not name: 18 reactions and 21 genes.

reaction | equation | compartment | EC | gene rule | PMID
D-fructose 1-phosphate D-glyceraldehyde-3-phosphate-lyase | D-fructose 1-phosphate ⇌ D-glyceraldehyde + dihydroxyacetone phosphate | cytoplasm | 4.1.2.13 | KQC42685.1 | -
fructose-bisphosphate aldolase | D-fructose 1,6-bisphosphate ⇌ dihydroxyacetone phosphate + glyceraldehyde 3-phosphate | cytoplasm | 4.1.2.13 | KQC42685.1 | -
sedoheptulose 1,7-bisphosphate D-glyceraldehyde-3-phosphate-lyase | sedoheptulose 1,7-bisphosphate ⇌ D-erythrose 4-phosphate + dihydroxyacetone phosphate | cytoplasm | 4.1.2.13 | KQC42685.1 | -
triose-phosphate isomerase | dihydroxyacetone phosphate ⇌ glyceraldehyde 3-phosphate | cytoplasm | 5.3.1.1 | KQC44925.1 | -
D-sorbitol dehydrogenase (D-fructose producing) | D-glucitol + NAD → D-fructose + H+ + NADH | cytoplasm | 1.1.1.14 | KQC42193.1 or KQC45183.1 | -
hexokinase (D-fructose:ATP) | ATP + D-fructose → ADP + D-fructose 6-phosphate + H+ | cytoplasm | 2.7.1.1 | KQC42513.1 or KQC44095.1 or KQC44107.1 or KQC44498.1 or KQC45299.1 | -
6-phosphofructo-2-kinase | ATP + D-fructose 6-phosphate → ADP + beta-D-fructose 2,6-bisphosphate + H+ | cytoplasm | 2.7.1.105 | KQC41261.1 or KQC43110.1 or KQC43306.1 | -
fructose-2,6-bisphosphate 2-phosphatase | beta-D-fructose 2,6-bisphosphate + H2O → D-fructose 6-phosphate + phosphate | cytoplasm | 3.1.3.46 | KQC42424.1 or KQC43110.1 or KQC43306.1 | -
mannose-6-phosphate isomerase | D-mannose 6-phosphate ⇌ D-fructose 6-phosphate | cytoplasm | 5.3.1.8 | KQC44313.1 | -
phosphofructokinase | ATP + D-fructose 6-phosphate → ADP + D-fructose 1,6-bisphosphate + H+ | cytoplasm | 2.7.1.11 | (KQC43665.1 and KQC41955.1) or KQC41955.1 or KQC43665.1 | -
fructose-bisphosphatase | D-fructose 1,6-bisphosphate + H2O → D-fructose 6-phosphate + phosphate | cytoplasm | 3.1.3.11 | KQC42453.1 | -
dihydroxyacetone kinase | ATP + glycerone → ADP + dihydroxyacetone phosphate + H+ | cytoplasm | 2.7.1.28, 2.7.1.29 | KQC41704.1 or KQC43163.1 | -
hexokinase (D-glucose:ATP) | ATP + D-glucose → ADP + D-glucose 6-phosphate + H+ | cytoplasm | 2.7.1.1, 2.7.1.2 | KQC42513.1 or KQC44095.1 or KQC44107.1 or KQC44498.1 or KQC45299.1 | -
hexokinase (D-mannose:ATP) | ATP + D-mannose → ADP + D-mannose 6-phosphate + H+ | cytoplasm | 2.7.1.1 | KQC42513.1 or KQC44095.1 or KQC44107.1 or KQC44498.1 or KQC45299.1 | -
phosphomannomutase | D-mannose 1-phosphate ⇌ D-mannose 6-phosphate | cytoplasm | 5.4.2.8 | KQC44199.1 | -
L-sorbitol dehydrogenase (L-sorbose-producing) | L-glucitol + NAD → H+ + L-sorbose + NADH | cytoplasm | 1.1.1.14 | KQC42193.1 or KQC45183.1 | -
mannose-1-phosphate guanylyltransferase | D-mannose 1-phosphate + GTP + H+ → diphosphate + GDP-alpha-D-mannose | cytoplasm | 2.7.7.13 | KQC45011.1 | -
phosphofructokinase (s7p) | ATP + sedoheptulose 7-phosphate → ADP + H+ + sedoheptulose 1,7-bisphosphate | cytoplasm | 2.7.1.11 | (KQC43665.1 and KQC41955.1) or KQC41955.1 or KQC43665.1 | -

Genes: KQC41261.1, KQC43110.1, KQC43306.1, KQC42685.1, KQC42193.1, KQC45183.1, KQC41704.1, KQC43163.1, KQC42424.1, KQC42453.1, KQC42513.1, KQC44095.1, KQC44107.1, KQC44498.1, KQC45299.1, KQC45011.1, KQC44313.1, KQC43665.1, KQC41955.1, KQC44199.1, KQC44925.1

Subsystem: Fructose and mannose metabolism